EMBL GEMs Inquilinus limosus DSM 16000: Tyrosine, Tryptophan, and Phenylalanine Metabolism
Organism: Inquilinus limosus DSM 16000
20 reactions and 34 genes.
The model file names no subsystems; reactions are grouped by the subsystem or pathway that their identifiers have in BiGG, VMH, KEGG or MetaCyc, so a group may be only a fragment of its pathway.

- D-Erythrose 4-phosphate + H2O + Phosphoenolpyruvate -> 2-Dehydro-3-deoxy-D-arabino-heptonate 7-phosphate + Phosphate in the cytosol. 3-deoxy-D-arabino-heptulosonate 7-phosphate synthetase (EC 2.5.1.54), encoded by WP_026869097.1 or WP_026870249.1.
- 2-Dehydro-3-deoxy-D-arabino-heptonate 7-phosphate -> 3-Dehydroquinate + Phosphate in the cytosol. 3-dehydroquinate synthase (EC 4.2.3.4), encoded by WP_026868670.1 or WP_026872669.1.
- 3-Dehydroquinate -> 3-Dehydroshikimate + H2O in the cytosol. 3-dehydroquinate dehydratase, irreversible (EC 4.2.1.10), encoded by WP_026868670.1 or WP_051247817.1.
- 3-Dehydroshikimate + H+ + NADPH <-> NADP+ + Shikimate in the cytosol. Shikimate dehydrogenase (EC 1.1.1.282), encoded by WP_026868670.1 or WP_026873265.1 or WP_034851967.1.
- ATP + Shikimate -> ADP + H+ + Shikimate 5-phosphate in the cytosol. Shikimate kinase (EC 2.7.1.71), encoded by WP_026868670.1 or WP_026872668.1.
- Phosphoenolpyruvate + Shikimate 5-phosphate <-> 5-O-(1-Carboxyvinyl)-3-phosphoshikimate + Phosphate in the cytosol. 3-phosphoshikimate 1-carboxyvinyltransferase (EC 2.5.1.19), encoded by WP_026868670.1 or WP_034850306.1.
- 5-O-(1-Carboxyvinyl)-3-phosphoshikimate -> Chorismate + Phosphate in the cytosol. Chorismate synthase (EC 4.2.3.5), encoded by WP_026869326.1.
- Chorismate + L-Glutamine -> Anthranilate + L-Glutamate + H+ + Pyruvate in the cytosol. Anthranilate synthase (EC 4.1.3.27), encoded by WP_026873805.1 or WP_051249415.1 or (WP_026873899.1 and WP_051249489.1).
- Anthranilate + 5-Phospho-alpha-D-ribose 1-diphosphate -> Diphosphate + N-(5-Phospho-D-ribosyl)anthranilate in the cytosol. Anthranilate phosphoribosyltransferase (EC 2.4.2.18), encoded by WP_026873898.1 or WP_051249415.1.
- N-(5-Phospho-D-ribosyl)anthranilate -> 1-(2-Carboxyphenylamino)-1-deoxy-D-ribulose 5-phosphate in the cytosol. Phosphoribosylanthranilate isomerase (irreversible) (EC 5.3.1.24), encoded by WP_026871952.1.
- 1-(2-Carboxyphenylamino)-1-deoxy-D-ribulose 5-phosphate + H+ -> C'-(3-Indolyl)-glycerol 3-phosphate + CO2 + H2O in the cytosol. Indole-3-glycerol-phosphate synthase (EC 4.1.1.48), encoded by WP_026873897.1.
- C'-(3-Indolyl)-glycerol 3-phosphate + L-Serine -> Glyceraldehyde 3-phosphate + H2O + L-Tryptophan in the cytosol. Tryptophan synthase (indoleglycerol phosphate) (EC 4.2.1.20), encoded by WP_026871953.1 and WP_026871954.1.
- C'-(3-Indolyl)-glycerol 3-phosphate -> Glyceraldehyde 3-phosphate + Indole in the cytosol. Tryptophan synthase (indoleglycerol phosphate) (EC 4.2.1.20), encoded by WP_026871954.1.
- Indole + L-Serine -> H2O + L-Tryptophan in the cytosol. Tryptophan synthase (indole) (EC 4.2.1.20), encoded by WP_026871953.1.
- 2-Oxoglutarate + L-Phenylalanine <-> L-Glutamate + Phenylpyruvate in the cytosol. Phenylalanine transaminase (EC 2.6.1.9), encoded by WP_026868377.1 or WP_026869977.1 or WP_026870413.1 or WP_026870906.1 or WP_026871547.1 or WP_026872436.1 or WP_026873280.1 or WP_026873696.1 or WP_026874045.1 or WP_034850370.1 or WP_034850423.1 or WP_051249269.1.
- 2-Oxoglutarate + L-Tyrosine <-> 3-(4-Hydroxyphenyl)pyruvate + L-Glutamate in the cytosol. Tyrosine transaminase (EC 2.6.1.1, 2.6.1.5, 2.6.1.57), encoded by WP_026868377.1 or WP_026869977.1 or WP_026870413.1 or WP_026871547.1 or WP_026872436.1 or WP_026873280.1 or WP_026873696.1 or WP_026874045.1 or WP_034850370.1 or WP_034850423.1.
- Chorismate -> Prephenate in the cytosol. Chorismate mutase (EC 5.4.99.5), encoded by WP_026868463.1 or WP_026869101.1.
- NAD+ + Prephenate -> 3-(4-Hydroxyphenyl)pyruvate + CO2 + NADH in the cytosol. Prephenate dehydrogenase (EC 1.3.1.12), encoded by WP_026869101.1 or WP_034850306.1.
- H+ + Prephenate -> CO2 + H2O + Phenylpyruvate in the cytosol. Prephenate dehydratase (EC 4.2.1.91), encoded by WP_026868463.1 or WP_026870926.1.
- H+ + Indolepyruvate <-> CO2 + Indole 3 acetaldehyde in the cytosol. Indole 3 pyruvate decarboxylase (EC 4.1.1.74), no gene assigned.